Brucella melitensis 16M SEED model (ModelSEED/ProjectNotebooks): Polyamine Metabolism
Organism: Brucella melitensis
4 reactions and 3 genes.

reaction | equation | compartment | EC | gene rule | PMID
rxn00405: L-Arginine carboxy-lyase | L-Arginine + H+ => CO2 + Agmatine | cytosol | 4.1.1.19 | peg.3193 | -
rxn00858: Agmatine amidinohydrolase | H2O + Agmatine <=> Urea + Putrescine | cytosol | 3.5.3.11 | peg.1169 | -
rxn00470: L-Ornithine carboxy-lyase | Ornithine + H+ => CO2 + Putrescine | cytosol | 4.1.1.17 | peg.3193 | -
rxn01021: Methylthioadenosine methylthioribohydrolase | H2O + 5-Methylthioadenosine <=> Adenine + 5-Methylthio-D-ribose | cytosol | 3.2.2.9 | peg.2948 | -

Genes: peg.3193, peg.2948, peg.1169